One subsystem of AGORA2 Staphylococcus aureus subsp aureus VRS7, a genome-scale metabolic model of Staphylococcus aureus subsp aureus VRS7, version 2.01: 10 reactions and 9 genes.

1. 5aizc decarboxylase, EC 4.1.1.21
   5-amino-1-(5-phospho-D-ribosyl)imidazole-4-carboxylate + H+ → 5-amino-1-(5-phospho-D-ribosyl)imidazole + CO2  (cytosol)
   Genes: (MQM_RS09910 and MQM_RS09905) or MQM_RS09910 or MQM_RS09905

2. adenosine hydrolase, EC 3.2.2.8
   Adenosine + H2O → Adenine + D-ribose  (cytosol)
   Genes: MQM_RS05795

3. Purine-Nucleoside Phosphorylase (Deoxyadenosine), EC 2.4.2.1
   2-deoxyadenosine + phosphate ⇌ 2-Deoxy-D-ribose 1-phosphate + Adenine  (cytosol)
   Genes: MQM_RS05240 or MQM_RS15720

4. Purine-Nucleoside Phosphorylase (Deoxyguanosine), EC 2.4.2.1, 2.4.2.4
   Deoxyguanosine + phosphate ⇌ 2-Deoxy-D-ribose 1-phosphate + Guanine  (cytosol)
   Genes: MQM_RS15720 or MQM_RS05240

5. Purine-Nucleoside Phosphorylase (Deoxyinosine), EC 2.4.2.1, 2.4.2.4
   Deoxyinosine + phosphate ⇌ 2-Deoxy-D-ribose 1-phosphate + Hypoxanthine  (cytosol)
   Genes: MQM_RS15720 or MQM_RS05240

6. Purine-Nucleoside Phosphorylase (Inosine), EC 2.4.2.1, 2.4.2.15
   Inosine + phosphate ⇌ Hypoxanthine + alpha-D-Ribose 1-phosphate  (cytosol)
   Genes: MQM_RS15720 or MQM_RS05240

7. Purine-Nucleoside Phosphorylase (Guanosine), EC 2.4.2.1, 2.4.2.15
   Guanosine + phosphate ⇌ Guanine + alpha-D-Ribose 1-phosphate  (cytosol)
   Genes: MQM_RS05240 or MQM_RS15720

8. 5-Nucleotidase (IMP), EC 3.1.3.5, 3.1.3.99
   H2O + IMP → Inosine + phosphate  (cytosol)
   Genes: MQM_RS04715

9. xanthine phosphoribosyltransferase, EC 2.4.2.22, 2.4.2.8
   5-Phospho-alpha-D-ribose 1-diphosphate + Xanthine → Diphosphate + Xanthosine 5-phosphate  (cytosol)
   Genes: 1116220.3.375.peg

10. Xanthine phosphoribosyltransferase, reversible, EC 2.4.2.22, 2.4.2.8
   Diphosphate + Xanthosine 5-phosphate ⇌ 5-Phospho-alpha-D-ribose 1-diphosphate + Xanthine  (cytosol)
   Genes: MQM_RS07070 or MQM_RS06525

Genes: MQM_RS09910, MQM_RS09905, MQM_RS05795, MQM_RS04715, MQM_RS05240, MQM_RS15720, 1116220.3.375.peg, MQM_RS07070, MQM_RS06525

Subsystem: Purine catabolism